Amino sugar and nucleotide sugar metabolism in an organism or community that the file does not name
Subsystem of Ochrobactrum_A_rhizosphaerae_MAG_03_testmultiplegenomes (TheMEMOLab/SalmonMicrobialGenomeAtlas_SMGA), a genome-scale metabolic model of an organism or community that the file does not name. It holds 7 reactions and 5 genes.
The model file names no subsystems; reactions are grouped by the subsystem or pathway that their identifiers have in BiGG, VMH, KEGG or MetaCyc, so a group may be only a fragment of its pathway.

1. chitobiose N acetylglucosaminohydrolase, EC 3.2.1.52
   H2O + N,N'-diacetylchitobiose -> 2 N-Acetyl-D-glucosamine  (cytosol)
   Genes: Ochrobactrum_A_rhizosphaerae_MAG_03__testmultiplegenomes.RAST.CDS.764

2. D glucosamine 6 phosphate aminohydrolase ketol isomerizing, EC 3.5.99.6
   H2O + D-Glucosamine 6-phosphate -> Ammonium + D-Fructose 6-phosphate  (cytosol)
   Genes: Ochrobactrum_A_rhizosphaerae_MAG_03__testmultiplegenomes.RAST.CDS.2712

3. D Glucosamine 1 phosphate 1 6 phosphomutase, EC 5.4.2.10
   D-Glucosamine 6-phosphate -> D-Glucosamine 1-phosphate  (cytosol)
   Genes: unknown gene

4. Acetyl CoA D glucosamine 1 phosphate N acetyltransferase, EC 2.3.1.157
   Acetyl-CoA + D-Glucosamine 1-phosphate -> H+ + CoA + N-Acetyl-D-glucosamine 1-phosphate  (cytosol)
   Genes: Ochrobactrum_A_rhizosphaerae_MAG_03__testmultiplegenomes.RAST.CDS.1452 and Ochrobactrum_A_rhizosphaerae_MAG_03__testmultiplegenomes.RAST.CDS.1452

5. UTP N acetyl alpha D glucosamine 1 phosphate uridylyltransferase, EC 2.7.7.23
   UTP + N-Acetyl-D-glucosamine 1-phosphate -> Diphosphate + UDP-N-acetyl-D-glucosamine  (cytosol)
   Genes: Ochrobactrum_A_rhizosphaerae_MAG_03__testmultiplegenomes.RAST.CDS.1452 and Ochrobactrum_A_rhizosphaerae_MAG_03__testmultiplegenomes.RAST.CDS.1452

6. Phosphoenolpyruvate UDP N acetyl D glucosamine 1 carboxyvinyl transferase, EC 2.5.1.7
   Phosphoenolpyruvate + UDP-N-acetyl-D-glucosamine -> Phosphate + UDP-N-acetyl-3-O-(1-carboxyvinyl)-D-glucosamine  (cytosol)
   Genes: Ochrobactrum_A_rhizosphaerae_MAG_03__testmultiplegenomes.RAST.CDS.2153

7. UDP N acetylmuramate NADP plus oxidoreductase, EC 1.1.1.158, 1.3.1.98
   NADP+ + UDP-N-acetylmuramate <-> H+ + NADPH + UDP-N-acetyl-3-O-(1-carboxyvinyl)-D-glucosamine  (cytosol)
   Genes: Ochrobactrum_A_rhizosphaerae_MAG_03__testmultiplegenomes.RAST.CDS.3197